AGORA 1.03 Gordonia terrae NBRC 100016: Ascorbate and aldarate metabolism
Organism: Gordonia terrae NBRC 100016
6 reactions and 5 genes.

1. 2-Dehydro-3-deoxy-L-arabinonate hydro-lyase
   2-Dehydro-3-deoxy-L-pentonate -> 2,5-Dioxopentanoate + H2O  (cytosol)
   Genes: g.241256.CDS.3844

2. 5-Dehydro-4-deoxy-D-glucarate hydro-lyase (decarboxylating)
   5-Dehydro-4-deoxy-D-glucarate + H+ <-> 2,5-Dioxopentanoate + CO2 + H2O  (cytosol)
   Genes: g.241256.CDS.1400

3. glucarate dehydratase, EC 4.2.1.40
   D-glucarate(2-) -> 5-Dehydro-4-deoxy-D-glucarate + H2O  (cytosol)
   Genes: g.241256.CDS.1010 or g.241256.CDS.1262

4. D-glucarate hydro-lyase
   D-glucarate(2-) -> 2-Dehydro-3-deoxy-D-glucarate + H2O  (cytosol)
   Genes: g.241256.CDS.1010 or g.241256.CDS.1262

5. L-gulono-1,4-lactone oxidase (EC 1.1.3.8)
   L-ascorbate + H+ <-> L-xylo-Hexulonolactone  (cytosol)
   Genes: g.241256.CDS.1782

6. L-gulono-1,4-lactone oxidase (EC 1.1.3.8)
   L-gulono-1,4-lactone + O2 -> Hydrogen peroxide + L-xylo-Hexulonolactone  (cytosol)
   Genes: g.241256.CDS.1782

Genes: g.241256.CDS.3844, g.241256.CDS.1400, g.241256.CDS.1010, g.241256.CDS.1262, g.241256.CDS.1782